Reactions with no subsystem in an organism or community that the file does not name (part 5 of 16)
Subsystem of community_NP (SophiaSantos/DesignOptimizationMicrobialCommunities), a genome-scale metabolic model of an organism or community that the file does not name. It holds 2073 reactions.

490. Carbamoyl phosphate + L-Aspartate => Orthophosphate + N-Carbamoyl-L-aspartate (paerophilum) (R01397__cytop_paerophilum)
   L-Aspartate (paerophilum) + Carbamoyl phosphate (paerophilum) → N-Carbamoyl-L-aspartate (paerophilum) + Orthophosphate (paerophilum)  (cytoplasmic (paerophilum))

491. N-Carbamoyl-L-aspartate => H2O + (S)-Dihydroorotate (paerophilum) (R01993__cytop_paerophilum)
   N-Carbamoyl-L-aspartate (paerophilum) → H2O (paerophilum) + (S)-Dihydroorotate (paerophilum)  (cytoplasmic (paerophilum))

492. (S)-Dihydroorotate + Fumarate <=> Orotate + Succinate (paerophilum) (R01867__cytop_paerophilum)
   Fumarate (paerophilum) + (S)-Dihydroorotate (paerophilum) ⇌ Orotate (paerophilum) + Succinate (paerophilum)  (cytoplasmic (paerophilum))

493. 5-Phospho-alpha-D-ribose 1-diphosphate + Orotate => Diphosphate + Orotidine 5'-phosphate (paerophilum) (R01870__cytop_paerophilum)
   Orotate (paerophilum) + 5-Phospho-alpha-D-ribose 1-diphosphate (paerophilum) → Diphosphate (paerophilum) + Orotidine 5'-phosphate (paerophilum)  (cytoplasmic (paerophilum))

494. Orotidine 5'-phosphate => UMP + CO2 (paerophilum) (R00965__cytop_paerophilum)
   Orotidine 5'-phosphate (paerophilum) → CO2 (paerophilum) + UMP (paerophilum)  (cytoplasmic (paerophilum))

495. ATP + UMP <=> ADP + UDP (paerophilum) (R00158__cytop_paerophilum)
   ATP (paerophilum) + UMP (paerophilum) ⇌ UDP (paerophilum) + ADP (paerophilum)  (cytoplasmic (paerophilum))

496. Thioredoxin + UDP => dUDP + Thioredoxin disulfide + H2O (paerophilum) (R02018__cytop_paerophilum)
   UDP (paerophilum) + Thioredoxin (paerophilum) → dUDP (paerophilum) + Thioredoxin disulfide (paerophilum) + H2O (paerophilum)  (cytoplasmic (paerophilum))

497. ADP + dUTP <=> ATP + dUDP (paerophilum) (R02331__cytop_paerophilum)
   dUTP (paerophilum) + ADP (paerophilum) ⇌ dUDP (paerophilum) + ATP (paerophilum)  (cytoplasmic (paerophilum))

498. ADP + dUDP <=> ATP + dUMP (paerophilum) (R02098__cytop_paerophilum)
   dUDP (paerophilum) + ADP (paerophilum) ⇌ dUMP (paerophilum) + ATP (paerophilum)  (cytoplasmic (paerophilum))

499. 5,10-Methylenetetrahydrofolate + dUMP + NADPH + H+ => Tetrahydrofolate + dTMP + NADP+ (paerophilum) (R06613__cytop_paerophilum)
   5,10-Methylenetetrahydrofolate (paerophilum) + dUMP (paerophilum) + NADPH (paerophilum) + H+ (paerophilum) → dTMP (paerophilum) + Tetrahydrofolate (paerophilum) + NADP+ (paerophilum)  (cytoplasmic (paerophilum))

500. dTMP + H2O => Thymidine + Orthophosphate (paerophilum) (R01569__cytop_paerophilum)
   dTMP (paerophilum) + H2O (paerophilum) → Thymidine (paerophilum) + Orthophosphate (paerophilum)  (cytoplasmic (paerophilum))

501. ATP + Citrate + CoA <=> ADP + Orthophosphate + Acetyl-CoA + Oxaloacetate (paerophilum) (R00352__cytop_paerophilum)
   CoA (paerophilum) + Citrate (paerophilum) + ATP (paerophilum) ⇌ ADP (paerophilum) + Orthophosphate (paerophilum) + Oxaloacetate (paerophilum) + Acetyl-CoA (paerophilum)  (cytoplasmic (paerophilum))

502. Lauroyl-CoA + Acetyl-CoA <=> CoA + 3-Oxotetradecanoyl-CoA (paerophilum) (R03858__cytop_paerophilum)
   Lauroyl-CoA (paerophilum) + Acetyl-CoA (paerophilum) ⇌ 3-Oxotetradecanoyl-CoA (paerophilum) + CoA (paerophilum)  (cytoplasmic (paerophilum))

503. NAD+ + (S)-3-Hydroxytetradecanoyl-CoA <=> NADH + 3-Oxotetradecanoyl-CoA + H+ (paerophilum) (R04739__cytop_paerophilum)
   NAD+ (paerophilum) + (S)-3-Hydroxytetradecanoyl-CoA (paerophilum) ⇌ 3-Oxotetradecanoyl-CoA (paerophilum) + NADH (paerophilum) + H+ (paerophilum)  (cytoplasmic (paerophilum))

504. L-Histidinol + NAD+ <=> L-Histidinal + NADH + H+ (paerophilum) (R03012__cytop_paerophilum)
   L-Histidinol (paerophilum) + NAD+ (paerophilum) ⇌ NADH (paerophilum) + L-Histidinal (paerophilum) + H+ (paerophilum)  (cytoplasmic (paerophilum))

505. L-Histidinal + H2O + NAD+ => L-Histidine + NADH + H+ (paerophilum) (R01163__cytop_paerophilum)
   NAD+ (paerophilum) + H2O (paerophilum) + L-Histidinal (paerophilum) → L-Histidine (paerophilum) + NADH (paerophilum) + H+ (paerophilum)  (cytoplasmic (paerophilum))

506. Thiosulfate + 7 H+ + Ubiquinol => 3 H2O + Ubiquinone + 2 Hydrogen sulfide (paerophilum) (R10149__cytop_paerophilum)
   Ubiquinol (paerophilum) + Thiosulfate (paerophilum) + 7 H+ (paerophilum) → 3 H2O (paerophilum) + Ubiquinone (paerophilum) + 2 Hydrogen sulfide (paerophilum)  (cytoplasmic (paerophilum))

507. NAD+ + Glycine + Hydrogen sulfide <=> 3 H2O + ADP-5-ethyl-4-methylthiazole-2-carboxylate + H+ + Nicotinamide (paerophilum) (R12026__cytop_paerophilum)
   Glycine (paerophilum) + NAD+ (paerophilum) + Hydrogen sulfide (paerophilum) ⇌ Nicotinamide (paerophilum) + ADP-5-ethyl-4-methylthiazole-2-carboxylate (paerophilum) + 3 H2O (paerophilum) + H+ (paerophilum)  (cytoplasmic (paerophilum))

508. ADP-5-ethyl-4-methylthiazole-2-carboxylate + H2O <=> 2-(2-Carboxy-4-methylthiazol-5-yl)ethyl phosphate + AMP (paerophilum) (R10711__cytop_paerophilum)
   ADP-5-ethyl-4-methylthiazole-2-carboxylate (paerophilum) + H2O (paerophilum) ⇌ AMP (paerophilum) + 2-(2-Carboxy-4-methylthiazol-5-yl)ethyl phosphate (paerophilum)  (cytoplasmic (paerophilum))

509. H+ + 4-Amino-5-hydroxymethyl-2-methylpyrimidine diphosphate + 2-(2-Carboxy-4-methylthiazol-5-yl)ethyl phosphate => Diphosphate + CO2 + Thiamin monophosphate (paerophilum) (R10712__cytop_paerophilum)
   4-Amino-5-hydroxymethyl-2-methylpyrimidine diphosphate (paerophilum) + 2-(2-Carboxy-4-methylthiazol-5-yl)ethyl phosphate (paerophilum) + H+ (paerophilum) → Diphosphate (paerophilum) + Thiamin monophosphate (paerophilum) + CO2 (paerophilum)  (cytoplasmic (paerophilum))

510. ATP + L-Citrulline + L-Aspartate <=> AMP + Diphosphate + N-(L-Arginino)succinate (paerophilum) (R01954__cytop_paerophilum)
   L-Aspartate (paerophilum) + L-Citrulline (paerophilum) + ATP (paerophilum) ⇌ Diphosphate (paerophilum) + N-(L-Arginino)succinate (paerophilum) + AMP (paerophilum)  (cytoplasmic (paerophilum))

511. N-(L-Arginino)succinate <=> Fumarate + L-Arginine (paerophilum) (R01086__cytop_paerophilum)
   N-(L-Arginino)succinate (paerophilum) ⇌ Fumarate (paerophilum) + L-Arginine (paerophilum)  (cytoplasmic (paerophilum))

512. L-Arginine => Agmatine + CO2 (paerophilum) (R00566__cytop_paerophilum)
   L-Arginine (paerophilum) → Agmatine (paerophilum) + CO2 (paerophilum)  (cytoplasmic (paerophilum))

513. Agmatine + H2O => Putrescine + Urea (paerophilum) (R01157__cytop_paerophilum)
   Agmatine (paerophilum) + H2O (paerophilum) → Putrescine (paerophilum) + Urea (paerophilum)  (cytoplasmic (paerophilum))

514. Putrescine + S-Adenosylmethioninamine => Spermidine + H+ + 5'-Methylthioadenosine (paerophilum) (R01920__cytop_paerophilum)
   Putrescine (paerophilum) + S-Adenosylmethioninamine (paerophilum) → Spermidine (paerophilum) + 5'-Methylthioadenosine (paerophilum) + H+ (paerophilum)  (cytoplasmic (paerophilum))

515. 5'-Methylthioadenosine + H2O => 5'-S-Methyl-5'-thioinosine + Ammonia (paerophilum) (R09660__cytop_paerophilum)
   H2O (paerophilum) + 5'-Methylthioadenosine (paerophilum) → Ammonia (paerophilum) + 5'-S-Methyl-5'-thioinosine (paerophilum)  (cytoplasmic (paerophilum))

516. 5'-S-Methyl-5'-thioinosine + Orthophosphate <=> Hypoxanthine + S-Methyl-5-thio-D-ribose 1-phosphate (paerophilum) (R09668__cytop_paerophilum)
   Orthophosphate (paerophilum) + 5'-S-Methyl-5'-thioinosine (paerophilum) ⇌ Hypoxanthine (paerophilum) + S-Methyl-5-thio-D-ribose 1-phosphate (paerophilum)  (cytoplasmic (paerophilum))

517. 5'-Methylthioadenosine + Orthophosphate <=> Adenine + S-Methyl-5-thio-D-ribose 1-phosphate (paerophilum) (R01402__cytop_paerophilum)
   Orthophosphate (paerophilum) + 5'-Methylthioadenosine (paerophilum) ⇌ S-Methyl-5-thio-D-ribose 1-phosphate (paerophilum) + Adenine (paerophilum)  (cytoplasmic (paerophilum))

518. S-Methyl-5-thio-D-ribose 1-phosphate <=> S-Methyl-5-thio-D-ribulose 1-phosphate (paerophilum) (R04420__cytop_paerophilum)
   S-Methyl-5-thio-D-ribose 1-phosphate (paerophilum) ⇌ S-Methyl-5-thio-D-ribulose 1-phosphate (paerophilum)  (cytoplasmic (paerophilum))

519. S-Methyl-5-thio-D-ribulose 1-phosphate <=>  S-Methyl-1-thio-D-xylulose 5-phosphate (paerophilum) (R12718__cytop_paerophilum)
   S-Methyl-5-thio-D-ribulose 1-phosphate (paerophilum) ⇌ S-Methyl-1-thio-D-xylulose 5-phosphate (paerophilum)  (cytoplasmic (paerophilum))

520. NAD+ + 3 H+ +  S-Methyl-1-thio-D-xylulose 5-phosphate <=> NADH + Methanethiol + 1-Deoxy-D-xylulose 5-phosphate (paerophilum) (R12751__cytop_paerophilum)
   S-Methyl-1-thio-D-xylulose 5-phosphate (paerophilum) + NAD+ (paerophilum) + 3 H+ (paerophilum) ⇌ Methanethiol (paerophilum) + NADH (paerophilum) + 1-Deoxy-D-xylulose 5-phosphate (paerophilum)  (cytoplasmic (paerophilum))

521. Methanethiol + Oxygen + H2O => Hydrogen sulfide + Formaldehyde + Hydrogen peroxide (paerophilum) (R01851__cytop_paerophilum)
   Methanethiol (paerophilum) + Oxygen (paerophilum) + H2O (paerophilum) → Hydrogen peroxide (paerophilum) + Formaldehyde (paerophilum) + Hydrogen sulfide (paerophilum)  (cytoplasmic (paerophilum))

522. 2-Dehydropantoate <=> 3-Methyl-2-oxobutanoic acid + Formaldehyde (paerophilum) (R01216__cytop_paerophilum)
   2-Dehydropantoate (paerophilum) ⇌ Formaldehyde (paerophilum) + 3-Methyl-2-oxobutanoic acid (paerophilum)  (cytoplasmic (paerophilum))

523. 5,10-Methylenetetrahydrofolate + 3-Methyl-2-oxobutanoic acid + H2O => Tetrahydrofolate + 2-Dehydropantoate (paerophilum) (R01226__cytop_paerophilum)
   5,10-Methylenetetrahydrofolate (paerophilum) + H2O (paerophilum) + 3-Methyl-2-oxobutanoic acid (paerophilum) → Tetrahydrofolate (paerophilum) + 2-Dehydropantoate (paerophilum)  (cytoplasmic (paerophilum))

524. NADPH + H+ + 2-Dehydropantoate <=> NADP+ + (R)-Pantoate (paerophilum) (R02472__cytop_paerophilum)
   NADPH (paerophilum) + H+ (paerophilum) + 2-Dehydropantoate (paerophilum) ⇌ NADP+ (paerophilum) + (R)-Pantoate (paerophilum)  (cytoplasmic (paerophilum))

525. (S)-Malate + NADP+ => Pyruvate + CO2 + NADPH + H+ (paerophilum) (R00216__cytop_paerophilum)
   (S)-Malate (paerophilum) + NADP+ (paerophilum) → NADPH (paerophilum) + CO2 (paerophilum) + Pyruvate (paerophilum) + H+ (paerophilum)  (cytoplasmic (paerophilum))

526. Butanoyl-CoA + NAD+ => Crotonoyl-CoA + NADH + H+ (paerophilum) (R01171__cytop_paerophilum)
   NADH (paerophilum) + Crotonoyl-CoA (paerophilum) + H+ (paerophilum) → NAD+ (paerophilum) + Butanoyl-CoA (paerophilum)  (cytoplasmic (paerophilum))

527. FAD + Butanoyl-CoA <=> FADH2 + Crotonoyl-CoA (paerophilum) (R01175__cytop_paerophilum)
   FAD (paerophilum) + Butanoyl-CoA (paerophilum) ⇌ FADH2 (paerophilum) + Crotonoyl-CoA (paerophilum)  (cytoplasmic (paerophilum))

528. (S)-3-Hydroxybutanoyl-CoA <=> Crotonoyl-CoA + H2O (paerophilum) (R03026__cytop_paerophilum)
   (S)-3-Hydroxybutanoyl-CoA (paerophilum) ⇌ H2O (paerophilum) + Crotonoyl-CoA (paerophilum)  (cytoplasmic (paerophilum))

529. Decanoyl-CoA + FAD <=> trans-Dec-2-enoyl-CoA + FADH2 (paerophilum) (R04754__cytop_paerophilum)
   FAD (paerophilum) + Decanoyl-CoA (paerophilum) ⇌ trans-Dec-2-enoyl-CoA (paerophilum) + FADH2 (paerophilum)  (cytoplasmic (paerophilum))

530. (S)-Hydroxydecanoyl-CoA <=> trans-Dec-2-enoyl-CoA + H2O (paerophilum) (R04744__cytop_paerophilum)
   (S)-Hydroxydecanoyl-CoA (paerophilum) ⇌ trans-Dec-2-enoyl-CoA (paerophilum) + H2O (paerophilum)  (cytoplasmic (paerophilum))

531. Decanoyl-CoA + NADP+ <=> trans-Dec-2-enoyl-CoA + NADPH + H+ (paerophilum) (R04753__cytop_paerophilum)
   NADP+ (paerophilum) + Decanoyl-CoA (paerophilum) ⇌ NADPH (paerophilum) + trans-Dec-2-enoyl-CoA (paerophilum) + H+ (paerophilum)  (cytoplasmic (paerophilum))

532. Hydroxyproline + NADP+ <=> L-1-Pyrroline-3-hydroxy-5-carboxylate + NADPH + H+ (paerophilum) (R03293__cytop_paerophilum)
   Hydroxyproline (paerophilum) + NADP+ (paerophilum) ⇌ NADPH (paerophilum) + L-1-Pyrroline-3-hydroxy-5-carboxylate (paerophilum) + H+ (paerophilum)  (cytoplasmic (paerophilum))

533. Hydroxyproline + NAD+ <=> L-1-Pyrroline-3-hydroxy-5-carboxylate + NADH + H+ (paerophilum) (R03291__cytop_paerophilum)
   Hydroxyproline (paerophilum) + NAD+ (paerophilum) ⇌ L-1-Pyrroline-3-hydroxy-5-carboxylate (paerophilum) + NADH (paerophilum) + H+ (paerophilum)  (cytoplasmic (paerophilum))

534. NADH + CO2 + 2-Oxoglutarate + H+ <=> NAD+ + Isocitrate (paerophilum) (R00709__cytop_paerophilum)
   CO2 (paerophilum) + NADH (paerophilum) + 2-Oxoglutarate (paerophilum) + H+ (paerophilum) ⇌ Isocitrate (paerophilum) + NAD+ (paerophilum)  (cytoplasmic (paerophilum))

535. Citrate <=> Isocitrate (paerophilum) (R01324__cytop_paerophilum)
   Citrate (paerophilum) ⇌ Isocitrate (paerophilum)  (cytoplasmic (paerophilum))

536. Isocitrate <=> cis-Aconitate + H2O (paerophilum) (R01900__cytop_paerophilum)
   Isocitrate (paerophilum) ⇌ cis-Aconitate (paerophilum) + H2O (paerophilum)  (cytoplasmic (paerophilum))

537. cis-Aconitate + H2O <=> Citrate (paerophilum) (R01325__cytop_paerophilum)
   cis-Aconitate (paerophilum) + H2O (paerophilum) ⇌ Citrate (paerophilum)  (cytoplasmic (paerophilum))

538. Citrate => Acetate + Oxaloacetate (paerophilum) (R00362__cytop_paerophilum)
   Citrate (paerophilum) → Acetate (paerophilum) + Oxaloacetate (paerophilum)  (cytoplasmic (paerophilum))

539. Acetaldehyde + NADP+ + H2O <=> Acetate + NADPH + H+ (paerophilum) (R00711__cytop_paerophilum)
   NADP+ (paerophilum) + H2O (paerophilum) + Acetaldehyde (paerophilum) ⇌ Acetate (paerophilum) + NADPH (paerophilum) + H+ (paerophilum)  (cytoplasmic (paerophilum))

540. ATP + Acetate + CoA <=> ADP + Acetyl-CoA + Orthophosphate (paerophilum) (R00229__cytop_paerophilum)
   Acetate (paerophilum) + CoA (paerophilum) + ATP (paerophilum) ⇌ ADP (paerophilum) + Orthophosphate (paerophilum) + Acetyl-CoA (paerophilum)  (cytoplasmic (paerophilum))

541. Acetyl-CoA + H2O + Oxaloacetate => Citrate + CoA (paerophilum) (R00351__cytop_paerophilum)
   Oxaloacetate (paerophilum) + H2O (paerophilum) + Acetyl-CoA (paerophilum) → CoA (paerophilum) + Citrate (paerophilum)  (cytoplasmic (paerophilum))

542. 2 Reduced ferredoxin + Succinyl-CoA + CO2 + 2 H+ <=> 2 Oxidized ferredoxin + 2-Oxoglutarate + CoA (paerophilum) (R01197__cytop_paerophilum)
   Succinyl-CoA (paerophilum) + 2 Reduced ferredoxin (paerophilum) + CO2 (paerophilum) + 2 H+ (paerophilum) ⇌ CoA (paerophilum) + 2 Oxidized ferredoxin (paerophilum) + 2-Oxoglutarate (paerophilum)  (cytoplasmic (paerophilum))

543. 2-Oxoglutarate + CoA + NAD+ <=> Succinyl-CoA + CO2 + NADH + H+ (paerophilum) (R08549__cytop_paerophilum)
   CoA (paerophilum) + NAD+ (paerophilum) + 2-Oxoglutarate (paerophilum) ⇌ Succinyl-CoA (paerophilum) + CO2 (paerophilum) + NADH (paerophilum) + H+ (paerophilum)  (cytoplasmic (paerophilum))

544. NADH + H+ + Glycerone phosphate <=> sn-Glycerol 1-phosphate + NAD+ (paerophilum) (R05679__cytop_paerophilum)
   NADH (paerophilum) + H+ (paerophilum) + Glycerone phosphate (paerophilum) ⇌ NAD+ (paerophilum) + sn-Glycerol 1-phosphate (paerophilum)  (cytoplasmic (paerophilum))

545. NADPH + H+ + Glycerone phosphate <=> sn-Glycerol 1-phosphate + NADP+ (paerophilum) (R05680__cytop_paerophilum)
   NADPH (paerophilum) + H+ (paerophilum) + Glycerone phosphate (paerophilum) ⇌ NADP+ (paerophilum) + sn-Glycerol 1-phosphate (paerophilum)  (cytoplasmic (paerophilum))

546. Geranylgeranyl diphosphate + sn-Glycerol 1-phosphate <=> Diphosphate + 3-(O-Geranylgeranyl)-sn-glycerol 1-phosphate (paerophilum) (R04158__cytop_paerophilum)
   Geranylgeranyl diphosphate (paerophilum) + sn-Glycerol 1-phosphate (paerophilum) ⇌ Diphosphate (paerophilum) + 3-(O-Geranylgeranyl)-sn-glycerol 1-phosphate (paerophilum)  (cytoplasmic (paerophilum))

547. Geranylgeranyl diphosphate + 3-(O-Geranylgeranyl)-sn-glycerol 1-phosphate <=> Diphosphate + 2,3-Bis-O-(geranylgeranyl)glycerol 1-phosphate (paerophilum) (R04520__cytop_paerophilum)
   3-(O-Geranylgeranyl)-sn-glycerol 1-phosphate (paerophilum) + Geranylgeranyl diphosphate (paerophilum) ⇌ Diphosphate (paerophilum) + 2,3-Bis-O-(geranylgeranyl)glycerol 1-phosphate (paerophilum)  (cytoplasmic (paerophilum))

548. CTP + 2,3-Bis-O-(geranylgeranyl)glycerol 1-phosphate <=> Diphosphate + CDP-2,3-bis-O-(geranylgeranyl)-sn-glycerol (paerophilum) (R08966__cytop_paerophilum)
   CTP (paerophilum) + 2,3-Bis-O-(geranylgeranyl)glycerol 1-phosphate (paerophilum) ⇌ Diphosphate (paerophilum) + CDP-2,3-bis-O-(geranylgeranyl)-sn-glycerol (paerophilum)  (cytoplasmic (paerophilum))

549. CDP-2,3-bis-O-(geranylgeranyl)-sn-glycerol => e-Lipid (paerophilum) (e_Lipid__cytop_paerophilum)
   CDP-2,3-bis-O-(geranylgeranyl)-sn-glycerol (paerophilum) → e-Lipid (paerophilum)  (cytoplasmic (paerophilum))

550. ATP + H2O + tRNA(Ile) + L-Isoleucine <=> Diphosphate + AMP + L-Isoleucyl-tRNA(Ile) (paerophilum) (R03656__cytop_paerophilum)
   L-Isoleucine (paerophilum) + ATP (paerophilum) + H2O (paerophilum) + tRNA(Ile) (paerophilum) ⇌ Diphosphate (paerophilum) + L-Isoleucyl-tRNA(Ile) (paerophilum) + AMP (paerophilum)  (cytoplasmic (paerophilum))

551. ATP + H2O + tRNA(Trp) + L-Tryptophan <=> Diphosphate + AMP + L-Tryptophanyl-tRNA(Trp) (paerophilum) (R03664__cytop_paerophilum)
   L-Tryptophan (paerophilum) + tRNA(Trp) (paerophilum) + ATP (paerophilum) + H2O (paerophilum) ⇌ Diphosphate (paerophilum) + AMP (paerophilum) + L-Tryptophanyl-tRNA(Trp) (paerophilum)  (cytoplasmic (paerophilum))

552. ATP + H2O + tRNA(Asp) + L-Aspartate <=> Diphosphate + L-Aspartyl-tRNA(Asp) + AMP (paerophilum) (R05577__cytop_paerophilum)
   tRNA(Asp) (paerophilum) + L-Aspartate (paerophilum) + ATP (paerophilum) + H2O (paerophilum) ⇌ Diphosphate (paerophilum) + L-Aspartyl-tRNA(Asp) (paerophilum) + AMP (paerophilum)  (cytoplasmic (paerophilum))

553. ATP + Xanthosine 5'-phosphate + Ammonia <=> AMP + Diphosphate + GMP (paerophilum) (R01230__cytop_paerophilum)
   Ammonia (paerophilum) + ATP (paerophilum) + Xanthosine 5'-phosphate (paerophilum) ⇌ Diphosphate (paerophilum) + AMP (paerophilum) + GMP (paerophilum)  (cytoplasmic (paerophilum))

554. ATP + GMP <=> ADP + GDP (paerophilum) (R00332__cytop_paerophilum)
   ATP (paerophilum) + GMP (paerophilum) ⇌ ADP (paerophilum) + GDP (paerophilum)  (cytoplasmic (paerophilum))

555. GMP + H2O => Guanosine + Orthophosphate (paerophilum) (R01227__cytop_paerophilum)
   H2O (paerophilum) + GMP (paerophilum) → Guanosine (paerophilum) + Orthophosphate (paerophilum)  (cytoplasmic (paerophilum))

556. Guanosine + Orthophosphate <=> Guanine + alpha-D-Ribose 1-phosphate (paerophilum) (R02147__cytop_paerophilum)
   Guanosine (paerophilum) + Orthophosphate (paerophilum) ⇌ alpha-D-Ribose 1-phosphate (paerophilum) + Guanine (paerophilum)  (cytoplasmic (paerophilum))

557. Guanine + 5-Phospho-alpha-D-ribose 1-diphosphate => GMP + Diphosphate (paerophilum) (R01229__cytop_paerophilum)
   Guanine (paerophilum) + 5-Phospho-alpha-D-ribose 1-diphosphate (paerophilum) → Diphosphate (paerophilum) + GMP (paerophilum)  (cytoplasmic (paerophilum))

558. ATP + Nicotinamide D-ribonucleotide + H+ <=> NAD+ + Diphosphate (paerophilum) (R00137__cytop_paerophilum)
   Nicotinamide D-ribonucleotide (paerophilum) + ATP (paerophilum) + H+ (paerophilum) ⇌ Diphosphate (paerophilum) + NAD+ (paerophilum)  (cytoplasmic (paerophilum))

559. NADH + H+ + 3-Oxoacyl-CoA <=> (3S)-3-Hydroxyacyl-CoA + NAD+ (paerophilum) (R01778__cytop_paerophilum)
   3-Oxoacyl-CoA (paerophilum) + NADH (paerophilum) + H+ (paerophilum) ⇌ (3S)-3-Hydroxyacyl-CoA (paerophilum) + NAD+ (paerophilum)  (cytoplasmic (paerophilum))

560. (3S)-3-Hydroxyacyl-CoA <=> H2O + 2,3-Dehydroacyl-CoA (paerophilum) (R02685__cytop_paerophilum)
   (3S)-3-Hydroxyacyl-CoA (paerophilum) ⇌ 2,3-Dehydroacyl-CoA (paerophilum) + H2O (paerophilum)  (cytoplasmic (paerophilum))

561. 4 H2O + NADPH + 2,3-Dehydroacyl-CoA => NADP+ + 2 CO2 + Acyl-CoA + 11 H+ (paerophilum) (R00385__cytop_paerophilum)
   NADPH (paerophilum) + 2,3-Dehydroacyl-CoA (paerophilum) + 4 H2O (paerophilum) → Acyl-CoA (paerophilum) + NADP+ (paerophilum) + 2 CO2 (paerophilum) + 11 H+ (paerophilum)  (cytoplasmic (paerophilum))

562. Acyl-CoA + Acetyl-CoA => CoA + 3-Oxoacyl-CoA (paerophilum) (R00391__cytop_paerophilum)
   Acyl-CoA (paerophilum) + Acetyl-CoA (paerophilum) → 3-Oxoacyl-CoA (paerophilum) + CoA (paerophilum)  (cytoplasmic (paerophilum))

563. ATP + Hexadecanoic acid + CoA => AMP + Palmitoyl-CoA + Diphosphate (paerophilum) (R01280__cytop_paerophilum)
   CoA (paerophilum) + Hexadecanoic acid (paerophilum) + ATP (paerophilum) → Diphosphate (paerophilum) + Palmitoyl-CoA (paerophilum) + AMP (paerophilum)  (cytoplasmic (paerophilum))

564. Palmitoyl-CoA + FAD <=> trans-Hexadec-2-enoyl-CoA + FADH2 (paerophilum) (R01279__cytop_paerophilum)
   FAD (paerophilum) + Palmitoyl-CoA (paerophilum) ⇌ trans-Hexadec-2-enoyl-CoA (paerophilum) + FADH2 (paerophilum)  (cytoplasmic (paerophilum))

565. Hexanoyl-CoA + FAD <=> trans-Hex-2-enoyl-CoA + FADH2 (paerophilum) (R04751__cytop_paerophilum)
   FAD (paerophilum) + Hexanoyl-CoA (paerophilum) ⇌ trans-Hex-2-enoyl-CoA (paerophilum) + FADH2 (paerophilum)  (cytoplasmic (paerophilum))

566. Tetradecanoyl-CoA + FAD <=> trans-Tetradec-2-enoyl-CoA + FADH2 (paerophilum) (R03990__cytop_paerophilum)
   Tetradecanoyl-CoA (paerophilum) + FAD (paerophilum) ⇌ trans-Tetradec-2-enoyl-CoA (paerophilum) + FADH2 (paerophilum)  (cytoplasmic (paerophilum))

567. Octanoyl-CoA + FAD <=> trans-Oct-2-enoyl-CoA + FADH2 (paerophilum) (R03777__cytop_paerophilum)
   FAD (paerophilum) + Octanoyl-CoA (paerophilum) ⇌ trans-Oct-2-enoyl-CoA (paerophilum) + FADH2 (paerophilum)  (cytoplasmic (paerophilum))

568. Lauroyl-CoA + FAD <=> 2-trans-Dodecenoyl-CoA + FADH2 (paerophilum) (R03857__cytop_paerophilum)
   FAD (paerophilum) + Lauroyl-CoA (paerophilum) ⇌ FADH2 (paerophilum) + 2-trans-Dodecenoyl-CoA (paerophilum)  (cytoplasmic (paerophilum))

569. (S)-3-Hydroxydodecanoyl-CoA <=> 2-trans-Dodecenoyl-CoA + H2O (paerophilum) (R04170__cytop_paerophilum)
   (S)-3-Hydroxydodecanoyl-CoA (paerophilum) ⇌ H2O (paerophilum) + 2-trans-Dodecenoyl-CoA (paerophilum)  (cytoplasmic (paerophilum))

570. Lauroyl-CoA + NADP+ <=> 2-trans-Dodecenoyl-CoA + NADPH + H+ (paerophilum) (R03856__cytop_paerophilum)
   NADP+ (paerophilum) + Lauroyl-CoA (paerophilum) ⇌ NADPH (paerophilum) + H+ (paerophilum) + 2-trans-Dodecenoyl-CoA (paerophilum)  (cytoplasmic (paerophilum))

571. CO + H2O + 2 Oxidized ferredoxin <=> CO2 + 2 Reduced ferredoxin + 2 H+ (paerophilum) (R07157__cytop_paerophilum)
   CO (paerophilum) + 2 Oxidized ferredoxin (paerophilum) + H2O (paerophilum) ⇌ CO2 (paerophilum) + 2 Reduced ferredoxin (paerophilum) + 2 H+ (paerophilum)  (cytoplasmic (paerophilum))

572. H2O + D-Glyceraldehyde + Oxidized ferredoxin <=> 2 H+ + D-Glycerate + Reduced ferredoxin (paerophilum) (R08571__cytop_paerophilum)
   D-Glyceraldehyde (paerophilum) + Oxidized ferredoxin (paerophilum) + H2O (paerophilum) ⇌ Reduced ferredoxin (paerophilum) + 2 H+ (paerophilum) + D-Glycerate (paerophilum)  (cytoplasmic (paerophilum))

573. 2 Reduced ferredoxin + Acetyl-CoA + CO2 + 2 H+ <=> 2 Oxidized ferredoxin + Pyruvate + CoA (paerophilum) (R01196__cytop_paerophilum)
   2 Reduced ferredoxin (paerophilum) + CO2 (paerophilum) + Acetyl-CoA (paerophilum) + 2 H+ (paerophilum) ⇌ CoA (paerophilum) + 2 Oxidized ferredoxin (paerophilum) + Pyruvate (paerophilum)  (cytoplasmic (paerophilum))

574. Acetyl-CoA + Butanoyl-CoA <=> CoA + 3-Oxohexanoyl-CoA (paerophilum) (R01177__cytop_paerophilum)
   Butanoyl-CoA (paerophilum) + Acetyl-CoA (paerophilum) ⇌ 3-Oxohexanoyl-CoA (paerophilum) + CoA (paerophilum)  (cytoplasmic (paerophilum))

575. (S)-Hydroxyhexanoyl-CoA + NAD+ <=> 3-Oxohexanoyl-CoA + NADH + H+ (paerophilum) (R04748__cytop_paerophilum)
   (S)-Hydroxyhexanoyl-CoA (paerophilum) + NAD+ (paerophilum) ⇌ 3-Oxohexanoyl-CoA (paerophilum) + NADH (paerophilum) + H+ (paerophilum)  (cytoplasmic (paerophilum))

576. L-Proline + NADP+ <=> (S)-1-Pyrroline-5-carboxylate + NADPH + H+ (paerophilum) (R01251__cytop_paerophilum)
   NADP+ (paerophilum) + L-Proline (paerophilum) ⇌ NADPH (paerophilum) + (S)-1-Pyrroline-5-carboxylate (paerophilum) + H+ (paerophilum)  (cytoplasmic (paerophilum))

577. L-Proline + NAD+ <=> (S)-1-Pyrroline-5-carboxylate + NADH + H+ (paerophilum) (R01248__cytop_paerophilum)
   NAD+ (paerophilum) + L-Proline (paerophilum) ⇌ (S)-1-Pyrroline-5-carboxylate (paerophilum) + NADH (paerophilum) + H+ (paerophilum)  (cytoplasmic (paerophilum))

578. L-Aspartate 4-semialdehyde + Orthophosphate + NADP+ => 4-Phospho-L-aspartate + NADPH + H+ (paerophilum) (R02291__cytop_paerophilum)
   NADPH (paerophilum) + H+ (paerophilum) + 4-Phospho-L-aspartate (paerophilum) → NADP+ (paerophilum) + L-Aspartate 4-semialdehyde (paerophilum) + Orthophosphate (paerophilum)  (cytoplasmic (paerophilum))

579. L-Homoserine + NADP+ <=> L-Aspartate 4-semialdehyde + NADPH + H+ (paerophilum) (R01775__cytop_paerophilum)
   L-Homoserine (paerophilum) + NADP+ (paerophilum) ⇌ NADPH (paerophilum) + L-Aspartate 4-semialdehyde (paerophilum) + H+ (paerophilum)  (cytoplasmic (paerophilum))

580. L-Homoserine + NAD+ <=> L-Aspartate 4-semialdehyde + NADH + H+ (paerophilum) (R01773__cytop_paerophilum)
   L-Homoserine (paerophilum) + NAD+ (paerophilum) ⇌ L-Aspartate 4-semialdehyde (paerophilum) + NADH (paerophilum) + H+ (paerophilum)  (cytoplasmic (paerophilum))

581. Glycine + Tetrahydrofolate + NAD+ <=> 5,10-Methylenetetrahydrofolate + Ammonia + CO2 + NADH + H+ (paerophilum) (R01221__cytop_paerophilum)
   Tetrahydrofolate (paerophilum) + Glycine (paerophilum) + NAD+ (paerophilum) ⇌ 5,10-Methylenetetrahydrofolate (paerophilum) + Ammonia (paerophilum) + CO2 (paerophilum) + NADH (paerophilum) + H+ (paerophilum)  (cytoplasmic (paerophilum))

582. H+ + 5-Phospho-alpha-D-ribose 1-diphosphate + Quinolinate => Diphosphate + CO2 + Nicotinate D-ribonucleotide (paerophilum) (R03348__cytop_paerophilum)
   Quinolinate (paerophilum) + 5-Phospho-alpha-D-ribose 1-diphosphate (paerophilum) + H+ (paerophilum) → Diphosphate (paerophilum) + CO2 (paerophilum) + Nicotinate D-ribonucleotide (paerophilum)  (cytoplasmic (paerophilum))

583. Nicotinate D-ribonucleotide + H2O => Nicotinate D-ribonucleoside + Orthophosphate (paerophilum) (R03346__cytop_paerophilum)
   Nicotinate D-ribonucleotide (paerophilum) + H2O (paerophilum) → Nicotinate D-ribonucleoside (paerophilum) + Orthophosphate (paerophilum)  (cytoplasmic (paerophilum))

584. Nicotinate D-ribonucleoside + Orthophosphate <=> Nicotinate + alpha-D-Ribose 1-phosphate + H+ (paerophilum) (R02295__cytop_paerophilum)
   Nicotinate D-ribonucleoside (paerophilum) + Orthophosphate (paerophilum) ⇌ alpha-D-Ribose 1-phosphate (paerophilum) + H+ (paerophilum) + Nicotinate (paerophilum)  (cytoplasmic (paerophilum))

585. D-Glycerate + NAD+ <=> Hydroxypyruvate + NADH + H+ (paerophilum) (R01388__cytop_paerophilum)
   NAD+ (paerophilum) + D-Glycerate (paerophilum) ⇌ NADH (paerophilum) + Hydroxypyruvate (paerophilum) + H+ (paerophilum)  (cytoplasmic (paerophilum))

586. Dihydrofolate + NADP+ <=> Folate + NADPH + H+ (paerophilum) (R02236__cytop_paerophilum)
   NADP+ (paerophilum) + Dihydrofolate (paerophilum) ⇌ Folate (paerophilum) + NADPH (paerophilum) + H+ (paerophilum)  (cytoplasmic (paerophilum))

587. Ethanol + NAD+ <=> Acetaldehyde + NADH + H+ (paerophilum) (R00754__cytop_paerophilum)
   Ethanol (paerophilum) + NAD+ (paerophilum) ⇌ NADH (paerophilum) + Acetaldehyde (paerophilum) + H+ (paerophilum)  (cytoplasmic (paerophilum))

588. Choline + NAD+ <=> Betaine aldehyde + NADH + H+ (paerophilum) (R08557__cytop_paerophilum)
   Choline (paerophilum) + NAD+ (paerophilum) ⇌ Betaine aldehyde (paerophilum) + NADH (paerophilum) + H+ (paerophilum)  (cytoplasmic (paerophilum))

589. Choline + NADP+ <=> Betaine aldehyde + NADPH + H+ (paerophilum) (R08558__cytop_paerophilum)
   NADP+ (paerophilum) + Choline (paerophilum) ⇌ NADPH (paerophilum) + Betaine aldehyde (paerophilum) + H+ (paerophilum)  (cytoplasmic (paerophilum))

590. 3-Phospho-D-glycerate + NAD+ <=> 3-Phosphonooxypyruvate + NADH + H+ (paerophilum) (R01513__cytop_paerophilum)
   NAD+ (paerophilum) + 3-Phospho-D-glycerate (paerophilum) ⇌ 3-Phosphonooxypyruvate (paerophilum) + NADH (paerophilum) + H+ (paerophilum)  (cytoplasmic (paerophilum))

591. L-Glutamate + 3-Phosphonooxypyruvate <=> 2-Oxoglutarate + O-Phospho-L-serine (paerophilum) (R04173__cytop_paerophilum)
   3-Phosphonooxypyruvate (paerophilum) + L-Glutamate (paerophilum) ⇌ O-Phospho-L-serine (paerophilum) + 2-Oxoglutarate (paerophilum)  (cytoplasmic (paerophilum))

592. Glycine + 2-Oxoglutarate <=> Glyoxylate + L-Glutamate (paerophilum) (R00372__cytop_paerophilum)
   Glycine (paerophilum) + 2-Oxoglutarate (paerophilum) ⇌ Glyoxylate (paerophilum) + L-Glutamate (paerophilum)  (cytoplasmic (paerophilum))

593. ATP + L-Glutamate + Ammonia => ADP + Orthophosphate + L-Glutamine (paerophilum) (R00253__cytop_paerophilum)
   Ammonia (paerophilum) + ATP (paerophilum) + L-Glutamate (paerophilum) → L-Glutamine (paerophilum) + ADP (paerophilum) + Orthophosphate (paerophilum)  (cytoplasmic (paerophilum))

594. L-Glutamine + D-Fructose 6-phosphate <=> L-Glutamate + D-Glucosamine 6-phosphate (paerophilum) (R00768__cytop_paerophilum)
   L-Glutamine (paerophilum) + D-Fructose 6-phosphate (paerophilum) ⇌ D-Glucosamine 6-phosphate (paerophilum) + L-Glutamate (paerophilum)  (cytoplasmic (paerophilum))

595. alpha-D-Glucosamine 1-phosphate <=> D-Glucosamine 6-phosphate (paerophilum) (R02060__cytop_paerophilum)
   alpha-D-Glucosamine 1-phosphate (paerophilum) ⇌ D-Glucosamine 6-phosphate (paerophilum)  (cytoplasmic (paerophilum))

596. ATP + L-Glutamate => ADP + L-Glutamyl 5-phosphate (paerophilum) (R00239__cytop_paerophilum)
   ATP (paerophilum) + L-Glutamate (paerophilum) → ADP (paerophilum) + L-Glutamyl 5-phosphate (paerophilum)  (cytoplasmic (paerophilum))

597. L-Glutamate 5-semialdehyde + Orthophosphate + NADP+ => L-Glutamyl 5-phosphate + NADPH + H+ (paerophilum) (R03313__cytop_paerophilum)
   NADPH (paerophilum) + L-Glutamyl 5-phosphate (paerophilum) + H+ (paerophilum) → L-Glutamate 5-semialdehyde (paerophilum) + NADP+ (paerophilum) + Orthophosphate (paerophilum)  (cytoplasmic (paerophilum))

598. L-Glutamate 5-semialdehyde => (S)-1-Pyrroline-5-carboxylate + H2O (paerophilum) (R03314__cytop_paerophilum)
   L-Glutamate 5-semialdehyde (paerophilum) → (S)-1-Pyrroline-5-carboxylate (paerophilum) + H2O (paerophilum)  (cytoplasmic (paerophilum))

599. L-Ornithine + 2-Oxoglutarate <=> L-Glutamate 5-semialdehyde + L-Glutamate (paerophilum) (R00667__cytop_paerophilum)
   L-Ornithine (paerophilum) + 2-Oxoglutarate (paerophilum) ⇌ L-Glutamate 5-semialdehyde (paerophilum) + L-Glutamate (paerophilum)  (cytoplasmic (paerophilum))

600. ATP + L-Glutamate + L-Cysteine => ADP + Orthophosphate + gamma-L-Glutamyl-L-cysteine (paerophilum) (R00894__cytop_paerophilum)
   L-Cysteine (paerophilum) + ATP (paerophilum) + L-Glutamate (paerophilum) → ADP (paerophilum) + gamma-L-Glutamyl-L-cysteine (paerophilum) + Orthophosphate (paerophilum)  (cytoplasmic (paerophilum))

601. ATP + gamma-L-Glutamyl-L-cysteine + Glycine => ADP + Orthophosphate + Glutathione (paerophilum) (R00497__cytop_paerophilum)
   Glycine (paerophilum) + gamma-L-Glutamyl-L-cysteine (paerophilum) + ATP (paerophilum) → ADP (paerophilum) + Orthophosphate (paerophilum) + Glutathione (paerophilum)  (cytoplasmic (paerophilum))

602. NADPH + H+ + 3-Phospho-D-glyceroyl phosphate <=> Orthophosphate + NADP+ + D-Glyceraldehyde 3-phosphate (paerophilum) (R01063__cytop_paerophilum)
   3-Phospho-D-glyceroyl phosphate (paerophilum) + NADPH (paerophilum) + H+ (paerophilum) ⇌ D-Glyceraldehyde 3-phosphate (paerophilum) + NADP+ (paerophilum) + Orthophosphate (paerophilum)  (cytoplasmic (paerophilum))

603. Sedoheptulose 7-phosphate + D-Glyceraldehyde 3-phosphate <=> D-Ribose 5-phosphate + D-Xylulose 5-phosphate (paerophilum) (R01641__cytop_paerophilum)
   D-Glyceraldehyde 3-phosphate (paerophilum) + Sedoheptulose 7-phosphate (paerophilum) ⇌ D-Ribose 5-phosphate (paerophilum) + D-Xylulose 5-phosphate (paerophilum)  (cytoplasmic (paerophilum))

604. D-Ribose 5-phosphate + D-Glyceraldehyde 3-phosphate + Ammonia => Pyridoxal phosphate + 4 H2O + Orthophosphate (paerophilum) (R10088__cytop_paerophilum)
   D-Ribose 5-phosphate (paerophilum) + D-Glyceraldehyde 3-phosphate (paerophilum) + Ammonia (paerophilum) → Pyridoxal phosphate (paerophilum) + Orthophosphate (paerophilum) + 4 H2O (paerophilum)  (cytoplasmic (paerophilum))

605. Xanthosine + Orthophosphate <=> Xanthine + alpha-D-Ribose 1-phosphate (paerophilum) (R02297__cytop_paerophilum)
   Xanthosine (paerophilum) + Orthophosphate (paerophilum) ⇌ Xanthine (paerophilum) + alpha-D-Ribose 1-phosphate (paerophilum)  (cytoplasmic (paerophilum))

606. Uridine + Orthophosphate <=> Uracil + alpha-D-Ribose 1-phosphate (paerophilum) (R01876__cytop_paerophilum)
   Uridine (paerophilum) + Orthophosphate (paerophilum) ⇌ alpha-D-Ribose 1-phosphate (paerophilum) + Uracil (paerophilum)  (cytoplasmic (paerophilum))

607. Orthophosphate + Nicotinamide-beta-riboside <=> alpha-D-Ribose 1-phosphate + H+ + Nicotinamide (paerophilum) (R02294__cytop_paerophilum)
   Nicotinamide-beta-riboside (paerophilum) + Orthophosphate (paerophilum) ⇌ Nicotinamide (paerophilum) + alpha-D-Ribose 1-phosphate (paerophilum) + H+ (paerophilum)  (cytoplasmic (paerophilum))

608. (R)-2,3-Dihydroxy-3-methylbutanoate + NADP+ <=> 3-Hydroxy-3-methyl-2-oxobutanoic acid + NADPH + H+ (paerophilum) (R04440__cytop_paerophilum)
   NADP+ (paerophilum) + (R)-2,3-Dihydroxy-3-methylbutanoate (paerophilum) ⇌ NADPH (paerophilum) + 3-Hydroxy-3-methyl-2-oxobutanoic acid (paerophilum) + H+ (paerophilum)  (cytoplasmic (paerophilum))

609. (S)-2-Acetolactate <=> 3-Hydroxy-3-methyl-2-oxobutanoic acid (paerophilum) (R05071__cytop_paerophilum)
   (S)-2-Acetolactate (paerophilum) ⇌ 3-Hydroxy-3-methyl-2-oxobutanoic acid (paerophilum)  (cytoplasmic (paerophilum))

610. H+ + 10-Formyltetrahydrofolate <=> 5,10-Methenyltetrahydrofolate + H2O (paerophilum) (R01655__cytop_paerophilum)
   10-Formyltetrahydrofolate (paerophilum) + H+ (paerophilum) ⇌ 5,10-Methenyltetrahydrofolate (paerophilum) + H2O (paerophilum)  (cytoplasmic (paerophilum))

611. 5,10-Methenyltetrahydrofolate + NADPH <=> NADP+ + 5,10-Methylenetetrahydrofolate (paerophilum) (R01220__cytop_paerophilum)
   NADPH (paerophilum) + 5,10-Methenyltetrahydrofolate (paerophilum) ⇌ 5,10-Methylenetetrahydrofolate (paerophilum) + NADP+ (paerophilum)  (cytoplasmic (paerophilum))

612. dUMP + 5,10-Methylenetetrahydrofolate => Dihydrofolate + dTMP (paerophilum) (R02101__cytop_paerophilum)
   dUMP (paerophilum) + 5,10-Methylenetetrahydrofolate (paerophilum) → dTMP (paerophilum) + Dihydrofolate (paerophilum)  (cytoplasmic (paerophilum))

613. NADH + H+ + Dihydrofolate <=> NAD+ + Tetrahydrofolate (paerophilum) (R00936__cytop_paerophilum)
   Dihydrofolate (paerophilum) + NADH (paerophilum) + H+ (paerophilum) ⇌ Tetrahydrofolate (paerophilum) + NAD+ (paerophilum)  (cytoplasmic (paerophilum))

614. (S)-3-Hydroxyoctanoyl-CoA + NAD+ <=> 3-Oxooctanoyl-CoA + NADH + H+ (paerophilum) (R04745__cytop_paerophilum)
   NAD+ (paerophilum) + (S)-3-Hydroxyoctanoyl-CoA (paerophilum) ⇌ NADH (paerophilum) + 3-Oxooctanoyl-CoA (paerophilum) + H+ (paerophilum)  (cytoplasmic (paerophilum))

615. Hexanoyl-CoA + Acetyl-CoA <=> CoA + 3-Oxooctanoyl-CoA (paerophilum) (R04747__cytop_paerophilum)
   Hexanoyl-CoA (paerophilum) + Acetyl-CoA (paerophilum) ⇌ CoA (paerophilum) + 3-Oxooctanoyl-CoA (paerophilum)  (cytoplasmic (paerophilum))

616. ATP + Succinate + CoA <=> ADP + Orthophosphate + Succinyl-CoA (paerophilum) (R00405__cytop_paerophilum)
   Succinate (paerophilum) + CoA (paerophilum) + ATP (paerophilum) ⇌ Succinyl-CoA (paerophilum) + ADP (paerophilum) + Orthophosphate (paerophilum)  (cytoplasmic (paerophilum))

617. 2 D-Glucose 1-phosphate + 2 Amylose <=> 2 Orthophosphate + Starch (paerophilum) (R02111__cytop_paerophilum)
   2 Amylose (paerophilum) + 2 D-Glucose 1-phosphate (paerophilum) ⇌ 2 Orthophosphate (paerophilum) + Starch (paerophilum)  (cytoplasmic (paerophilum))

618. Formate + ATP + 1-(5'-Phosphoribosyl)-5-amino-4-imidazolecarboxamide <=> ADP + Orthophosphate + 1-(5'-Phosphoribosyl)-5-formamido-4-imidazolecarboxamide (paerophilum) (R06975__cytop_paerophilum)
   ATP (paerophilum) + 1-(5'-Phosphoribosyl)-5-amino-4-imidazolecarboxamide (paerophilum) + Formate (paerophilum) ⇌ ADP (paerophilum) + 1-(5'-Phosphoribosyl)-5-formamido-4-imidazolecarboxamide (paerophilum) + Orthophosphate (paerophilum)  (cytoplasmic (paerophilum))

619. 1-(5'-Phosphoribosyl)-5-formamido-4-imidazolecarboxamide => H2O + IMP (paerophilum) (R01127__cytop_paerophilum)
   1-(5'-Phosphoribosyl)-5-formamido-4-imidazolecarboxamide (paerophilum) → IMP (paerophilum) + H2O (paerophilum)  (cytoplasmic (paerophilum))

620. GTP + IMP + L-Aspartate => GDP + Orthophosphate + N6-(1,2-Dicarboxyethyl)-AMP (paerophilum) (R01135__cytop_paerophilum)
   L-Aspartate (paerophilum) + GTP (paerophilum) + IMP (paerophilum) → Orthophosphate (paerophilum) + GDP (paerophilum) + N6-(1,2-Dicarboxyethyl)-AMP (paerophilum)  (cytoplasmic (paerophilum))

621. N6-(1,2-Dicarboxyethyl)-AMP <=> Fumarate + AMP (paerophilum) (R01083__cytop_paerophilum)
   N6-(1,2-Dicarboxyethyl)-AMP (paerophilum) ⇌ Fumarate (paerophilum) + AMP (paerophilum)  (cytoplasmic (paerophilum))

622. 1-(5'-Phosphoribosyl)-5-amino-4-(N-succinocarboxamide)-imidazole <=> Fumarate + 1-(5'-Phosphoribosyl)-5-amino-4-imidazolecarboxamide (paerophilum) (R04559__cytop_paerophilum)
   1-(5'-Phosphoribosyl)-5-amino-4-(N-succinocarboxamide)-imidazole (paerophilum) ⇌ Fumarate (paerophilum) + 1-(5'-Phosphoribosyl)-5-amino-4-imidazolecarboxamide (paerophilum)  (cytoplasmic (paerophilum))